EMBL GEMs Peptoniphilus duerdenii ATCC BAA 1640: Central Metabolism
Organism: Peptoniphilus duerdenii ATCC BAA 1640
3 reactions and 1 gene.
The model file names no subsystems; reactions are grouped by the subsystem or pathway that their identifiers have in BiGG, VMH, KEGG or MetaCyc, so a group may be only a fragment of its pathway.

1. 3-oxoacid CoA-transferase (Succinyl-CoA: acetoacetate) (OCOAT1), EC 2.8.3.5
   Acetoacetate + Succinyl-CoA -> Acetoacetyl-CoA + Succinate  (cytosol)
   Genes: WP_008900954.1

2. 3-oxoacid CoA-transferase (Succinyl-CoA: 4-hydroxybutanoate) (OCOAT3r)
   Gamma-hydroxybutyrate + Succinyl-CoA <-> Succinate + 4-Hydroxybutanoyl-CoA  (cytosol)
   Genes: WP_008900954.1

3. Vinylacetyl-CoA Delta-isomerase (VACOAI), EC 5.3.3.3
   Vinylacetyl-CoA <-> Crotonoyl-CoA  (cytosol)